Transport [c, mm] in Saccharomyces cerevisiae S288C
Subsystem of The Consensus Genome-Scale Metabolic Model of Yeast (hongzhonglu/digital_cell_course), a genome-scale metabolic model of Saccharomyces cerevisiae S288C. It holds 15 reactions and 1 gene.

1. H2O transport, cytoplasm-mitochondrial membrane (r_3668)
   H2O [cytoplasm] ⇌ H2O [mitochondrial membrane]

2. carbon dioxide transport, cytoplasm-mitochondrial membrane (r_3669)
   carbon dioxide [cytoplasm] ⇌ carbon dioxide [mitochondrial membrane]

3. palmitoleoyl-CoA transport, cytoplasm-mitochondrial membrane (r_3670)
   palmitoleoyl-CoA(4-) [cytoplasm] ⇌ palmitoleoyl-CoA(4-) [mitochondrial membrane]

4. oleoyl-CoA transport, cytoplasm-mitochondrial membrane (r_3671)
   oleoyl-CoA [cytoplasm] ⇌ oleoyl-CoA [mitochondrial membrane]

5. diglyceride (1-16:0, 2-16:1) transport, mitochondrial membrane-cytoplasm (r_3672)
   diglyceride (1-16:0, 2-16:1) [mitochondrial membrane] ⇌ diglyceride (1-16:0, 2-16:1) [cytoplasm]

6. diglyceride (1-16:1, 2-16:1) transport, mitochondrial membrane-cytoplasm (r_3673)
   diglyceride (1-16:1, 2-16:1) [mitochondrial membrane] ⇌ diglyceride (1-16:1, 2-16:1) [cytoplasm]

7. diglyceride (1-18:0, 2-16:1) transport, mitochondrial membrane-cytoplasm (r_3674)
   diglyceride (1-18:0, 2-16:1) [mitochondrial membrane] ⇌ diglyceride (1-18:0, 2-16:1) [cytoplasm]

8. diglyceride (1-18:1, 2-16:1) transport, mitochondrial membrane-cytoplasm (r_3675)
   diglyceride (1-18:1, 2-16:1) [mitochondrial membrane] ⇌ diglyceride (1-18:1, 2-16:1) [cytoplasm]

9. diglyceride (1-16:0, 2-18:1) transport, mitochondrial membrane-cytoplasm (r_3676)
   diglyceride (1-16:0, 2-18:1) [mitochondrial membrane] ⇌ diglyceride (1-16:0, 2-18:1) [cytoplasm]

10. diglyceride (1-16:1, 2-18:1) transport, mitochondrial membrane-cytoplasm (r_3677)
   diglyceride (1-16:1, 2-18:1) [mitochondrial membrane] ⇌ diglyceride (1-16:1, 2-18:1) [cytoplasm]

11. palmitate transport, mitochondrial membrane-cytoplasm (r_3678)
   palmitate [mitochondrial membrane] ⇌ palmitate [cytoplasm]

12. stearate transport, mitochondrial membrane-cytoplasm (r_3679)
   stearate [mitochondrial membrane] ⇌ stearate [cytoplasm]

13. coenzyme A transport, mitochondrial membrane-cytoplasm (r_3680)
   coenzyme A [mitochondrial membrane] ⇌ coenzyme A [cytoplasm]
   Genes: LEU5 [YHR002W]

14. phosphatidylglycerol transport (r_4060)
   phosphatidylglycerol backbone [mitochondrial membrane] → phosphatidylglycerol backbone [cytoplasm]
   Note: pseudo-reaction part of the SLIMEr formalism (PR #112); units in mg/gDWh

15. cardiolipin transport (r_4061)
   cardiolipin backbone [mitochondrial membrane] → cardiolipin backbone [cytoplasm]
   Note: pseudo-reaction part of the SLIMEr formalism (PR #112); units in mg/gDWh